One subsystem of Lactobacillus sp. WDC04 (Tjmoutinho/Lactobacillus), a genome-scale metabolic model of Paucilactobacillus wasatchensis: 12 reactions and 13 genes.
The model file names no subsystems; reactions are grouped by the subsystem or pathway that their identifiers have in BiGG, VMH, KEGG or MetaCyc, so a group may be only a fragment of its pathway.

reaction | equation | compartment | EC | gene rule | PMID
ATP:L-glutamate 5-phosphotransferase | ATP + L-Glutamate <-> ADP + L-Glutamyl 5-phosphate | cytosol | 2.7.2.11 | 1335616_._4_._peg_._1017 | -
L-glutamate-5-semialdehyde:NADP+ 5-oxidoreductase (phosphorylating) | NADPH + H+ + L-Glutamyl 5-phosphate -> NADP + Phosphate + L-Glutamate5-semialdehyde | cytosol | 1.2.1.41 | 1335616_._4_._peg_._1016 | -
L-glutamate 5-semialdehyde dehydratase (spontaneous) | L-Glutamate5-semialdehyde -> H2O + H+ + 1-Pyrroline-5-carboxylate | cytosol | - | - | -
L-Proline:NADP+ 5-oxidoreductase | NADP + L-Proline <-> NADPH + 2 H+ + 1-Pyrroline-5-carboxylate | cytosol | 1.5.1.2 | 1335616_._4_._peg_._597 | -
L-Proline:NAD+ 5-oxidoreductase | NAD + L-Proline <-> NADH + 2 H+ + 1-Pyrroline-5-carboxylate | cytosol | 1.5.1.2 | 1335616_._4_._peg_._597 | -
gamma-glutamyl-gamma aminobutyric acid dehydrogenase | H2O + NADP + gamma-glutamyl-gamma-butyraldehyde -> NADPH + 2 H+ + gamma-Glutamyl-GABA | cytosol | 1.2.1.- | 1335616_._4_._peg_._111 or 1335616_._4_._peg_._716 | -
4-Guanidinobutanamide amidohydrolase | H2O + 4-Guanidinobutanamide -> NH3 + 4-Guanidinobutanoate | cytosol | 3.5.1.4 | 1335616_._4_._peg_._816 | -
L-Arginine:4-aminobutanoate amidinotransferase | L-Arginine + GABA <-> Ornithine + 4-Guanidinobutanoate | cytosol | 2.1.4.1 | 1335616_._4_._peg_._642 or 1335616_._4_._peg_._910 | -
L-ornithine carboxy-lyase (putrescine-forming) | Ornithine + H+ -> CO2 + Putrescine | cytosol | 4.1.1.17 | (1335616_._4_._peg_._1531 or 1335616_._4_._peg_._1532 or 1335616_._4_._peg_._1863) or 1335616_._4_._peg_._338 | -
carbamoyl-phosphate:N2-acetyl-L-ornithine carbamoyltransferase | Carbamoylphosphate + N-Acetylornithine -> Phosphate + H+ + N-Acetyl-L-citrulline | cytosol | 2.1.3.9 | 1335616_._4_._peg_._1172 | -
4-aminobutanal:NAD+ 1-oxidoreductase | H2O + NAD + 4-Aminobutanal -> NADH + 2 H+ + GABA | cytosol | 1.2.1.-, 1.2.1.19, 1.2.1.3 | 1335616_._4_._peg_._111 or 1335616_._4_._peg_._716 | -
rxn05126 | H2O + NAD + gamma-glutamyl-gamma-butyraldehyde -> NADH + 2 H+ + gamma-Glutamyl-GABA | cytosol | 1.2.1.- | 1335616_._4_._peg_._111 or 1335616_._4_._peg_._716 | -

Subsystem: Arginine and proline metabolism